Transport, ER membrane to Golgi membrane in Yarrowia lipolytica
Subsystem of v4.1.2 (Halion1/dFBA-Y.lipo), a genome-scale metabolic model of Yarrowia lipolytica. It holds 5 reactions.

1. diglyceride transport, ER membrane-Golgi membrane (y103789)
   diglyceride [endoplasmic reticulum membrane] -> diglyceride [Golgi membrane]
   Note: Collapsed lipid metabolism

2. phosphatidate transport, ER membrane-Golgi membrane (y103797)
   phosphatidate [endoplasmic reticulum membrane] <-> phosphatidate [Golgi membrane]
   Note: Collapsed lipid metabolism

3. 1-phosphatidyl-1D-myo-inositol transport, ER membrane-Golgi membrane (y103805)
   1-phosphatidyl-1D-myo-inositol [endoplasmic reticulum membrane] <-> 1-phosphatidyl-1D-myo-inositol [Golgi membrane]
   Note: Collapsed lipid metabolism

4. phosphatidyl-L-serine transport, ER membrane-Golgi membrane (y103813)
   phosphatidyl-L-serine [endoplasmic reticulum membrane] <-> phosphatidyl-L-serine [Golgi membrane]
   Note: Collapsed lipid metabolism

5. phosphatidylethanolamine transport, Golgi membrane-ER membrane (y103821)
   phosphatidylethanolamine [Golgi membrane] <-> phosphatidylethanolamine [endoplasmic reticulum membrane]
   Note: Collapsed lipid metabolism